Lipoic acid metabolism in Streptococcus equi subsp. zooepidemicus (strain MGCS10565)
Subsystem of Path2Models BMID000000142049, a genome-scale metabolic model of Streptococcus equi subsp. zooepidemicus (strain MGCS10565). It holds 2 reactions and 1 gene.
The model assigns no subsystems; reactions are grouped by the KEGG pathway of their KEGG reaction, so a group may be only a fragment of its pathway. Arrows are two-way because the pipeline did not curate directions.

1. R07771, EC 2.7.7.63
   AMP + a [lipoyl-carrier protein] N6-lipoyl-L-lysine <-> lipoyl-AMP(1-) + apoprotein  (intracellular)
   Genes: Sez_1217

2. ATP:lipoate adenylyltransferase, EC 2.7.7.63
   H(+) + lipoate + ATP <-> diphosphate(3-) + lipoyl-AMP(1-)  (intracellular)
   Genes: Sez_1217